One subsystem of 40091.23 (emmamglass/Bacterial_Pathogens_GENRE_Database), a genome-scale metabolic model of Helcococcus kunzii: 8 reactions and 16 genes.
The model file names no subsystems; reactions are grouped by the subsystem or pathway that their identifiers have in BiGG, VMH, KEGG or MetaCyc, so a group may be only a fragment of its pathway.
The model names genes by KEGG entries, such as cpy:Cphy_1337. These are probably homologs, not this organism's own genes.

- Bactoprenyl diphosphate => Undecaprenyl-diphospho-N-acetylmuramoyl--N-acetylglucosamine-L-ala-D-glu-meso-2-6-diaminopimeloyl-D-ala-D-ala in the cytosol. [Poly-N-Acetyl-D-Glucosaminyl-(1->4)-(N-Acetyl-D-Muramoylpentapeptide)]-Diphosphoundecaprenol:[N-Acetyl-D-Glucosaminyl-(1->4)-N-Acetyl-D-Muramoylpentapeptide]-Diphosphoundecaprenol Polysaccharidetransferase (EC 2.4.1.129), encoded by cpy:Cphy_1337 or spoa:EQM13_12500 or nja:NSJP_0442 or cthd:CDO33_14265 or csep:CP523_06420.
- Undecaprenyl-diphospho-N-acetylmuramoyl-L-alanyl-D-glutamyl-meso-2-6-diaminopimeloyl-D-alanyl-D-alanine + UDP-N-acetylglucosamine <=> Undecaprenyl-diphospho-N-acetylmuramoyl--N-acetylglucosamine-L-ala-D-glu-meso-2-6-diaminopimeloyl-D-ala-D-ala + UDP in the cytosol. Udp-N-Acetyl-D-Glucosamine:Undecaprenyl-Diphospho-N-Acetylmuramoyl-L-Alanyl-Gamma-D-Glutamyl-Meso-2,6-Diaminopimeloyl-D-Alanyl-D-Alanine 4-Beta-N-Acetylglucosaminlytransferase (EC 2.4.1.227), encoded by ptb:DER53_05790 or lxy:O159_16300.
- L-Lysine + ATP + UDP-N-acetylmuramoyl-L-alanyl-D-glutamate => UDP-N-acetylmuramoyl-L-alanyl-D-glutamyl-L-lysine + ADP + Phosphate + H+ in the cytosol. Udp-N-Acetylmuramoyl-L-Alanyl-D-Glutamate:L-Lysine Gamma-Ligase (Adp-Forming) (EC 6.3.2.7), encoded by ibu:IB211_00151.
- UDP-N-acetylmuramoyl-L-alanyl-D-glutamyl-L-lysine + ATP + Ala-Ala <=> UDP-N-acetylmuramoyl-L-alanyl-D-glutamyl-L-lysyl-D-alanyl-D-alanine + ADP + Phosphate + H+ in the cytosol. Udp-N-Acetylmuramoyl-L-Alanyl-D-Glutamyl-L-Lysine:Alanyl-D-Alanine Ligase (Adp-Forming) (EC 6.3.2.10), encoded by slac:SKTS_14590 or halk:CUU95_12670 or apr:Apre_0436 or hmo:HM1_1592 or dsf:UWK_01734.
- Bactoprenyl diphosphate + H2O => Phosphate + 2 H+ + Undecaprenylphosphate in the cytosol. Undecaprenyl-diphosphate phosphohydrolase (EC 3.6.1.27), encoded by apr:Apre_0234 or clb:Clo1100_3937.
- UDPMurAc(oyl-L-Ala-D-gamma-Glu-L-Lys-D-Ala-D-Ala) + Undecaprenylphosphate <=> MurAc(oyl-L-Ala-D-gamma-Glu-L-Lys-D-Ala-D-Ala)-diphospho- undecaprenol + UMP in the cytosol. Udpmurac(Oyl-L-Ala-D-Gamma-Glu-L-Lys-D-Ala-D-Ala):Undecaprenyl-Phosphate Phospho-N-Acetylmuramoyl-Pentapeptide-Transferase (EC 2.7.8.13), encoded by apr:Apre_1205.
- Undecaprenylphosphate + UDP-N-acetylmuramoyl-L-alanyl-D-glutamyl-6-carboxy-L-lysyl-D-alanyl- D-alanine <=> UMP + Undecaprenyl-diphospho-N-acetylmuramoyl-L-alanyl-D-glutamyl-meso-2-6-diaminopimeloyl-D-alanyl-D-alanine in the cytosol. Udp-N-Acetylmuramoyl-L-Alanyl-Gamma-D-Glutamyl-Meso-2,6-Diaminopimeloyl-D-Alanyl-D-Alanine:Undecaprenyl-Phosphate Phospho-N-Acetylmuramoyl-Pentapeptide-Transferase (EC 2.7.8.13), encoded by apr:Apre_1205.
- MurAc(oyl-L-Ala-D-gamma-Glu-L-Lys-D-Ala-D-Ala)-diphospho- undecaprenol + UDP-N-acetylglucosamine <=> Undecaprenyl-diphospho-N-acetylmuramoyl-(N-acetylglucosamine)-L-alanyl-gamma-D-glutamyl-L-lysyl-D-alanyl-D-alanine + UDP in the cytosol. Udp-N-Acetyl-D-Glucosamine:N-Acetyl-Alpha-D-Muramyl(Oyl-L-Ala-Gamma-D-Glu-L-Lys-D-Ala-D-Ala)-Diphosphoundecaprenol 4-Beta-N-Acetylglucosaminlytransferase (EC 2.4.1.227), encoded by ptb:DER53_05790 or lxy:O159_16300.

Subsystem: Peptidoglycan biosynthesis